Path2Models BMID000000140476: Nitrogen metabolism
Organism: Shigella sonnei 53G
18 reactions and 25 genes.
The model assigns no subsystems; reactions are grouped by the KEGG pathway of their KEGG reaction, so a group may be only a fragment of its pathway. Arrows are two-way because the pipeline did not curate directions.

- H(+) + L-glutamine zwitterion + ADP + phosphate <=> NH4(+) + ATP + L-glutamate in the intracellular. L-Glutamate:ammonia ligase (ADP-forming) (EC 6.3.1.2), encoded by SSON53_23225 or SSON53_02535 or SSON53_09130. KEGG R00253.
- H(+) + 2-oxoglutarate + L-glutamine zwitterion + NADPH <=> NADP(+) + 2 L-glutamate in the intracellular. L-Glutamate:NADP+ oxidoreductase (transaminating) (EC 1.4.1.13), encoded by SSON53_19475 or SSON53_19480 or SSON53_07835 or SSON53_03325. KEGG R00114.
- H(+) + NADH(2-) + 2-oxoglutarate + L-glutamine zwitterion <=> NAD(+) + 2 L-glutamate in the intracellular. L-glutamate:NAD+ oxidoreductase (transaminating) (EC 1.4.1.14), encoded by SSON53_19475 or SSON53_19480 or SSON53_07835 or SSON53_03325. KEGG R00093.
- H2O + NADP(+) + L-glutamate <=> H(+) + NH4(+) + 2-oxoglutarate + NADPH in the intracellular. L-Glutamate:NADP+ oxidoreductase (deaminating) (EC 1.4.1.13, 1.4.1.2, 1.4.1.3, 1.4.1.4), encoded by SSON53_07835 or SSON53_19475 or SSON53_19480. KEGG R00248.
- H2O + NAD(+) + L-glutamate <=> H(+) + NADH(2-) + NH4(+) + 2-oxoglutarate in the intracellular. L-glutamate:NAD+ oxidoreductase (deaminating) (EC 1.4.1.2, 1.4.1.3, 1.4.1.4), encoded by SSON53_07835 or SSON53_19475 or SSON53_19480. KEGG R00243.
- 5 H(+) + 3 NADH(2-) + nitrite <=> NH4(+) + 2 H2O + 3 NAD(+) in the intracellular. NIRBD-RXN.c (EC 1.6.6.-, 1.7.1.4), encoded by SSON53_20170 or SSON53_20175 or SSON53_24600. KEGG R00787.
- H(+) + NADH(2-) + nitrate <=> nitrite + H2O + NAD(+) in the intracellular. nitrite:NAD+ oxidoreductase (EC 1.17.3.2, 1.7.1.1, 1.7.1.2), encoded by SSON53_09690 or SSON53_09695 or SSON53_09700 or SSON53_09705 or SSON53_11565 or SSON53_11570 or SSON53_11575 or SSON53_11580 or SSON53_13225 or SSON53_13240. KEGG R00794.
- nitrite + H2O + an oxidized electron acceptor <=> nitrate + AH2 in the intracellular. nitrite:acceptor oxidoreductase (EC 1.7.99.4), encoded by SSON53_09690 or SSON53_09695 or SSON53_09700 or SSON53_09705 or SSON53_11565 or SSON53_11570 or SSON53_11575 or SSON53_11580 or SSON53_13225 or SSON53_13240. KEGG R00798.
- nitrite + 2 oxidized ferredoxin + H2O <=> 2 reduced ferredoxin + nitrate in the intracellular. nitrite:ferredoxin oxidoreductase (EC 1.7.7.2), encoded by SSON53_09690 or SSON53_09695 or SSON53_09700 or SSON53_09705 or SSON53_11565 or SSON53_11570 or SSON53_11575 or SSON53_11580 or SSON53_13225 or SSON53_13240. KEGG R00791.
- 8 H(+) + 8 reduced ferredoxin + 16 H2O + 16 ATP + dinitrogen <=> 2 NH4(+) + 8 oxidized ferredoxin + 16 ADP + 16 phosphate + H2 in the intracellular. reduced ferredoxin:dinitrogen oxidoreductase (ATP-hydrolysing) (EC 1.18.6.1), encoded by SSON53_03405. KEGG R05185.
- 7 H(+) + nitrite + 6 reduced ferredoxin <=> NH4(+) + 6 oxidized ferredoxin + 2 H2O in the intracellular. Ammonia:ferredoxin oxidoreductase (EC 1.7.7.1), encoded by SSON53_20170 or SSON53_20175 or SSON53_24600. KEGG R00790.
- 6 H(+) + nitrite + 6 ferrocytochrome c <=> NH4(+) + 2 H2O + 6 ferricytochrome c in the intracellular. ammonia:ferricytochrome-c oxidoreductase (EC 1.7.2.2), encoded by SSON53_24600 or SSON53_20170 or SSON53_20175. KEGG R05712.
- 5 H(+) + nitrite + 3 NADPH <=> NH4(+) + 2 H2O + 3 NADP(+) in the intracellular. Nitrite reductase (NAD(P)H) (EC 1.7.1.4), encoded by SSON53_20170 or SSON53_20175 or SSON53_24600. KEGG R00789.
- H(+) + nitrate + NADPH <=> nitrite + H2O + NADP(+) in the intracellular. nitrite:NADP+ oxidoreductase (EC 1.7.1.1, 1.7.1.2, 1.7.1.3), encoded by SSON53_09690 or SSON53_09695 or SSON53_09700 or SSON53_09705 or SSON53_11565 or SSON53_11570 or SSON53_11575 or SSON53_11580 or SSON53_13225 or SSON53_13240. KEGG R00796.
- H2O + ATP + 6 a reduced flavodoxin + dinitrogen <=> 2 NH4(+) + 6 an oxidized flavodoxin + ADP + phosphate in the intracellular. Reduced flavodoxin:dinitrogen oxidoreductase (ATP-hydrolysing) (EC 1.19.6.1), encoded by SSON53_03405. KEGG R05186.
- 3 H(+) + carbamoyl phosphate(2-) + 2 ADP + phosphate <=> CO(2) + NH4(+) + H2O + 2 ATP in the intracellular. Carbon-dioxide:ammonia ligase (ADP-forming,carbamate-phosphorylating) (EC 6.3.4.16), encoded by SSON53_01700 or SSON53_02665 or SSON53_17670. KEGG R00149.
- H(+) + bicarbonate <=> CO(2) + H2O in the intracellular. carbonate hydro-lyase (carbon-dioxide-forming) (EC 1.6.5.4, 4.2.1.1), encoded by SSON53_00685. KEGG R00132, R10092.
- ATP + carbamate <=> carbamoyl phosphate(2-) + ADP in the intracellular. ATP:carbamate phosphotransferase (EC 2.7.2.2, 6.3.4.16), encoded by SSON53_01700 or SSON53_02665 or SSON53_17670. KEGG R01395.